Path2Models BMID000000141712: Histidine metabolism
Organism: Enterococcus faecium (strain Aus0004)
1 reaction and 1 gene.
The model assigns no subsystems; reactions are grouped by the KEGG pathway of their KEGG reaction, so a group may be only a fragment of its pathway. Arrows are two-way because the pipeline did not curate directions.

1. L-Histidinol-phosphate phosphohydrolase (MNXR2969_i), EC 3.1.3.15
   L-histidinol(1+) + phosphate ⇌ L-histidinol phosphate(1-) + H2O  (intracellular)
   Genes: EFAU004_00302
   KEGG R03013